Path2Models BMID000000141631: Amino sugar and nucleotide sugar metabolism
Organism: Rhizobium etli (strain CFN 42 / ATCC 51251)
40 reactions and 76 genes.
The model assigns no subsystems; reactions are grouped by the KEGG pathway of their KEGG reaction, so a group may be only a fragment of its pathway. Arrows are two-way because the pipeline did not curate directions.

- H(+) + GDP-4-dehydro-6-deoxy-alpha-D-mannose(2-) + NADPH <=> GDP-beta-L-fucose(2-) + NADP(+) in the intracellular. GDP-L-fucose:NADP+ 4-oxidoreductase (3,5-epimerizing) (EC 1.1.1.271), encoded by RHE_CH00763 or MetaCyc_GJJ0_772_MONOMER.
- H(+) + UDP-N-acetyl-3-O-(1-carboxylatovinyl)-alpha-D-glucosamine + NADPH <=> NADP(+) + UDP-N-acetyl-alpha-D-muramate in the intracellular. UDP-N-acetylmuramate:NADP+ oxidoreductase (EC 1.1.1.158), encoded by RHE_CH02845 or MetaCyc_GJJ0_2856_MONOMER.
- H(+) + NADH(2-) + UDP-N-acetyl-3-O-(1-carboxylatovinyl)-alpha-D-glucosamine <=> UDP-N-acetyl-alpha-D-muramate + NAD(+) in the intracellular. UDP-N-acetylmuramate:NADP+ oxidoreductase (EC 1.1.1.158), encoded by RHE_CH02845.
- H2O + UDP-D-glucose(2-) + 2 NAD(+) <=> 3 H(+) + 2 NADH(2-) + UDP-alpha-D-glucuronate(3-) in the intracellular. UDP-glucose:NAD+ 6-oxidoreductase (EC 1.1.1.22), encoded by RHE_CH03238 or MetaCyc_GJJ0_4761_MONOMER or MetaCyc_GJJ0_3252_MONOMER.
- H2O + UDP-N-acetyl-alpha-D-glucosamine(2-) + 2 NAD(+) <=> 3 H(+) + 2 NADH(2-) + UDP-N-2-acetamido-2-deoxy-alpha-D-glucuronate in the intracellular. UDP-N-acetyl-D-glucosamine:NAD+ 6-oxidoreductase (EC 1.1.1.136), encoded by RHE_PE00044.
- H2O + 2 NAD(+) + GDP-alpha-D-mannose <=> 3 H(+) + 2 NADH(2-) + GDP-D-mannuronate in the intracellular. GDP-D-mannose:NAD+ 6-oxidoreductase (EC 1.1.1.132), encoded by MetaCyc_GJJ0_4761_MONOMER.
- UDP-alpha-D-galacturonate <=> UDP-alpha-D-glucuronate(3-) in the intracellular. UDP-glucuronate 4-epimerase (EC 5.1.3.6), encoded by RHE_CH03247.
- H2O + GDP-4-dehydro-6-deoxy-alpha-D-mannose(2-) <=> GDP-alpha-D-mannose in the intracellular. GDP-mannose 4,6-hydro-lyase (GDP-4-dehydro-6-deoxy-D-mannose-forming) (EC 4.2.1.47), encoded by RHE_CH00762 or RHE_CH01350 or MetaCyc_GJJ0_771_MONOMER or MetaCyc_GJJ0_1359_MONOMER.
- H(+) + GTP + alpha-D-mannose 1-phosphate(2-) <=> diphosphate(3-) + GDP-alpha-D-mannose in the intracellular. GTP:alpha-D-mannose-1-phosphate guanylyltransferase (EC 2.7.7.13), encoded by RHE_CH03244 or MetaCyc_GJJ0_3258_MONOMER.
- H(+) + GDP-alpha-D-mannose + phosphate <=> H(+) + GDP(2-) + alpha-D-mannose 1-phosphate(2-) in the intracellular. GDP:D-mannose-1-phosphate guanylyltransferase (EC 2.7.7.22), encoded by RHE_CH03244 or MetaCyc_GJJ0_3258_MONOMER.
- alpha-D-mannose 1-phosphate(2-) <=> D-mannopyranose 6-phosphate(2-) in the intracellular. D-mannose 6-phosphate 1,6-phosphomutase (EC 5.4.2.8), encoded by RHE_CH03243 or MetaCyc_GJJ0_3257_MONOMER or MetaCyc_GJJ0_3472_MONOMER.
- 2 H(+) + D-mannopyranose 6-phosphate(2-) + Protein histidine <=> D-mannopyranose + Protein N(pi)-phospho-L-histidine in the intracellular. Protein-N(pai)-phosphohistidine:sugar N(pai)-phosphotransferase (EC 2.7.1.69), encoded by RHE_CH00033.
- H(+) + D-mannopyranose 6-phosphate(2-) + ADP <=> D-mannopyranose + ATP in the intracellular. ATP:D-mannose 6-phosphotransferase (EC 2.7.1.1, 2.7.1.7), encoded by RHE_CH00033.
- beta-D-fructofuranose 6-phosphate(2-) <=> D-mannopyranose 6-phosphate(2-) in the intracellular. D-mannose-6-phosphate aldose-ketose-isomerase (EC 5.3.1.8), encoded by MetaCyc_GJJ0_3258_MONOMER.
- H(+) + diphosphate(3-) + UDP-D-glucose(2-) <=> H(+) + UTP (3-) + alpha-D-glucose 1-phosphate(2-) in the intracellular. UTP:alpha-D-glucose-1-phosphate uridylyltransferase (EC 2.7.7.9), encoded by RHE_CH03561 or MetaCyc_GJJ0_3576_MONOMER.
- alpha-D-glucose 6-phosphate(2-) <=> alpha-D-glucose 1-phosphate(2-) in the intracellular. alpha-D-Glucose 1-phosphate 1,6-phosphomutase (EC 5.4.2.10, 5.4.2.2, 5.4.2.5, 5.4.2.6, 5.4.2.8), encoded by RHE_CH03597.
- H(+) + ATP + alpha-D-glucose 1-phosphate(2-) <=> diphosphate(3-) + ADP-D-glucose in the intracellular. ATP:alpha-D-glucose-1-phosphate adenylyltransferase (EC 2.7.7.27), encoded by RHE_CH03595 or MetaCyc_GJJ0_3610_MONOMER.
- H(+) + diphosphate(3-) + UDP-N-acetyl-alpha-D-glucosamine(2-) <=> H(+) + UTP (3-) + N-acetyl-alpha-D-glucosamine 1-phosphate(2-) in the intracellular. UTP:N-acetyl-alpha-D-glucosamine-1-phosphate uridylyltransferase (EC 2.7.7.23), encoded by RHE_CH02090 or MetaCyc_GJJ0_2101_MONOMER.
- H(+) + CoA + N-acetyl-alpha-D-glucosamine 1-phosphate(2-) <=> acetyl-CoA(4-) + alpha-D-glucosamine 1-phosphate(1-) in the intracellular. Acetyl-CoA:D-glucosamine-1-phosphate N-acetyltransferase (EC 2.3.1.157), encoded by RHE_CH02090 or MetaCyc_GJJ0_2101_MONOMER.
- H(+) + CoA + N-acetyl-D-glucosamine 6-phosphate <=> acetyl-CoA(4-) + 2-ammonio-2-deoxy-D-glucopyranose 6-phosphate(1-) in the intracellular. acetyl-CoA:D-glucosamine-6-phosphate N-acetyltransferase (EC 2.3.1.4), encoded by RHE_CH04037.
- L-glutamine zwitterion + beta-D-fructofuranose 6-phosphate(2-) <=> 2-ammonio-2-deoxy-D-glucopyranose 6-phosphate(1-) + L-glutamate in the intracellular. L-glutamine:D-fructose-6-phosphate isomerase (deaminating) (EC 2.6.1.16), encoded by RHE_CH02091 or RHE_CH04036 or MetaCyc_GJJ0_2102_MONOMER or MetaCyc_GJJ0_4054_MONOMER.
- H2O + N-acetyl-D-glucosamine 6-phosphate <=> acetate + 2-ammonio-2-deoxy-D-glucopyranose 6-phosphate(1-) in the intracellular. N-Acetyl-D-glucosamine-6-phosphate amidohydrolase (EC 3.5.1.25), encoded by RHE_CH04037 or MetaCyc_GJJ0_4055_MONOMER.
- alpha-D-glucosamine 1-phosphate(1-) <=> 2-ammonio-2-deoxy-D-glucopyranose 6-phosphate(1-) in the intracellular. D-Glucosamine 1-phosphate 1,6-phosphomutase (EC 5.4.2.10, 5.4.2.2), encoded by RHE_CH03457 or MetaCyc_GJJ0_3472_MONOMER.
- H2O + 2-ammonio-2-deoxy-D-glucopyranose 6-phosphate(1-) <=> NH4(+) + beta-D-fructofuranose 6-phosphate(2-) in the intracellular. D-glucosamine-6-phosphate aminohydrolase (ketol isomerizing) (EC 3.5.99.6), encoded by RHE_CH02091 or RHE_CH04036.
- beta-D-fructofuranose 6-phosphate(2-) <=> alpha-D-glucose 6-phosphate(2-) in the intracellular. alpha-D-Glucose 6-phosphate ketol-isomerase (EC 5.3.1.9), encoded by RHE_CH00477 or MetaCyc_GJJ0_480_MONOMER.
- H(+) + alpha-D-glucose 6-phosphate(2-) + ADP <=> ATP + alpha-D-glucose in the intracellular. ATP:alpha-D-glucose 6-phosphotransferase (EC 2.7.1.1, 2.7.1.2), encoded by RHE_CH00172.
- an oligophosphate + alpha-D-glucose <=> an oligophosphate + alpha-D-glucose 6-phosphate(2-) in the intracellular. Polyphosphate:D-glucose 6-phosphotransferase (EC 2.7.1.63), encoded by RHE_CH00172.
- H(+) + ADP + beta-D-fructofuranose 6-phosphate(2-) <=> beta-D-fructofuranose + ATP in the intracellular. ATP:D-fructose 6-phosphotransferase (EC 2.7.1.1, 2.7.1.4), encoded by RHE_CH00475 or MetaCyc_GJJ0_5803_MONOMER.
- alpha-D-galactose 1-phosphate(2-) + UDP-D-glucose(2-) <=> alpha-D-glucose 1-phosphate(2-) + UDP-alpha-D-galactose in the intracellular. UDP-glucose:alpha-D-galactose-1-phosphate uridylyltransferase (EC 2.7.7.12), no gene assigned.
- UDP-D-glucose(2-) <=> UDP-alpha-D-galactose in the intracellular. UDP-glucose 4-epimerase (EC 5.1.3.2), encoded by RHE_CH00069 or RHE_CH00569 or RHE_CH00760 or RHE_CH01367 or RHE_CH02844 or RHE_CH03195 or RHE_CH03492 or RHE_CH03985 or RHE_PB00052 or RHE_PF00088 or MetaCyc_GJJ0_4232_MONOMER or MetaCyc_GJJ0_2855_MONOMER or MetaCyc_GJJ0_3205_MONOMER or MetaCyc_GJJ0_6051_MONOMER or MetaCyc_GJJ0_6052_MONOMER or MetaCyc_GJJ0_69_MONOMER or MetaCyc_GJJ0_70_MONOMER or MetaCyc_GJJ0_572_MONOMER or MetaCyc_GJJ0_769_MONOMER or MetaCyc_GJJ0_1376_MONOMER or MetaCyc_GJJ0_3209_MONOMER or MetaCyc_GJJ0_3507_MONOMER or MetaCyc_GJJ0_4003_MONOMER.
- H(+) + N-acetyl-D-glucosamine 6-phosphate + ADP <=> N-acetyl-D-glucosamine + ATP in the intracellular. D-Mannitol:NAD+ 2-oxidoreductase (EC 2.7.1.59), encoded by RHE_CH02899.
- N,N'-diacetylchitobiose + H2O <=> 2 N-acetyl-D-glucosamine in the intracellular. chitobiose N-acetylglucosaminohydrolase (EC 3.2.1.52), encoded by RHE_CH01820 or RHE_CH03686 or RHE_PE00333 or RHE_PE00391 or MetaCyc_GJJ0_5108_MONOMER or MetaCyc_GJJ0_5050_MONOMER or MetaCyc_GJJ0_1831_MONOMER or MetaCyc_GJJ0_3703_MONOMER.
- H2O + UDP-alpha-D-6-sulfoquinovose <=> UDP-D-glucose(2-) + HSO(3)(-) in the intracellular. UDP-6-sulfo-6-deoxyglucose sulfohydrolase (EC 3.13.1.1), encoded by RHE_CH03468.
- UDP-N-acetyl-alpha-D-glucosamine(2-) + phosphoenolpyruvate <=> UDP-N-acetyl-3-O-(1-carboxylatovinyl)-alpha-D-glucosamine + phosphate in the intracellular. Phosphoenolpyruvate:UDP-N-acetyl-D-glucosamine 1-carboxyvinyl-transferase (EC 2.5.1.7), encoded by RHE_CH00579 or MetaCyc_GJJ0_582_MONOMER.
- CDP-3,6-dideoxy-D-mannose(2-) <=> CDP-3,6-dideoxy-D-glucose(2-) in the intracellular. CDP-3,6-dideoxy-D-glucose 2-epimerase (EC 5.1.3.10), encoded by RHE_PB00053.
- N-acetyl-D-glucosamine 6-phosphate <=> N-acetyl-D-mannosamine-6-phosphate in the intracellular. N-Acetyl-D-glucosamine 6-phosphate 2-epimerase (EC 5.1.3.9), no gene assigned.
- H(+) + N-acetyl-D-mannosamine-6-phosphate + ADP <=> ATP + N-acetyl-alpha-D-mannosamine in the intracellular. ATP:N-acyl-D-mannosamine 6-phosphotransferase (EC 2.7.1.59, 2.7.1.60), no gene assigned.
- (R)-lactate + N-acetyl-D-glucosamine 6-phosphate <=> N-acetyl-beta-muramate 6-phosphate + H2O in the intracellular. N-acetylmuramate 6-phosphate hydro-lyase (N-acetyl-D-glucosamine 6-phosphate forming) (EC 4.2.1.126), no gene assigned.
- H2O + 1,4-beta-D-Xylan <=> D-xylose + 1,4-beta-D-Xylan in the intracellular. D-xylose xylohydrolase (EC 3.2.1.37), encoded by RHE_CH02453.
- H2O + Arabinan <=> L-arabinopyranose + Arabinan in the intracellular. alpha-L-arabinan arabinofuranohydrolase (EC 3.2.1.55), encoded by RHE_PE00195.

Genes: RHE_CH00477, MetaCyc_GJJ0_480_MONOMER, RHE_CH03597, RHE_CH00172, RHE_CH03561, MetaCyc_GJJ0_3576_MONOMER, RHE_CH03238, MetaCyc_GJJ0_4761_MONOMER, MetaCyc_GJJ0_3252_MONOMER, RHE_CH00033, RHE_CH00475, MetaCyc_GJJ0_5803_MONOMER, RHE_CH03243, MetaCyc_GJJ0_3257_MONOMER, MetaCyc_GJJ0_3472_MONOMER, RHE_CH00763, MetaCyc_GJJ0_772_MONOMER, RHE_CH00762, RHE_CH01350, MetaCyc_GJJ0_771_MONOMER, MetaCyc_GJJ0_1359_MONOMER, RHE_CH03244, MetaCyc_GJJ0_3258_MONOMER, RHE_CH00069, RHE_CH00569, RHE_CH00760, RHE_CH01367, RHE_CH02844, RHE_CH03195, RHE_CH03492, RHE_CH03985, RHE_PB00052, RHE_PF00088, MetaCyc_GJJ0_4232_MONOMER, MetaCyc_GJJ0_2855_MONOMER, MetaCyc_GJJ0_3205_MONOMER, MetaCyc_GJJ0_6051_MONOMER, MetaCyc_GJJ0_6052_MONOMER, MetaCyc_GJJ0_69_MONOMER, MetaCyc_GJJ0_70_MONOMER, MetaCyc_GJJ0_572_MONOMER, MetaCyc_GJJ0_769_MONOMER, MetaCyc_GJJ0_1376_MONOMER, MetaCyc_GJJ0_3209_MONOMER, MetaCyc_GJJ0_3507_MONOMER, MetaCyc_GJJ0_4003_MONOMER, RHE_CH02091, RHE_CH04036, MetaCyc_GJJ0_2102_MONOMER, MetaCyc_GJJ0_4054_MONOMER, RHE_CH02453, RHE_CH03247, RHE_CH03595, MetaCyc_GJJ0_3610_MONOMER, RHE_CH02899, RHE_CH02090, MetaCyc_GJJ0_2101_MONOMER, RHE_CH04037, MetaCyc_GJJ0_4055_MONOMER, RHE_CH03457, RHE_CH03468, RHE_CH00579, MetaCyc_GJJ0_582_MONOMER, RHE_CH02845, MetaCyc_GJJ0_2856_MONOMER, RHE_PE00044, RHE_PB00053, RHE_CH01820, RHE_CH03686, RHE_PE00333, RHE_PE00391, MetaCyc_GJJ0_5108_MONOMER, MetaCyc_GJJ0_5050_MONOMER, MetaCyc_GJJ0_1831_MONOMER, MetaCyc_GJJ0_3703_MONOMER, RHE_PE00195